Pathway: beta-Lactam resistance - Listeria monocytogenes SLCC2755 (serotype 1/2b)
KEGG pathway lmw01501
Organism: Listeria monocytogenes SLCC2755 (serotype 1/2b) (Prokaryotes > Bacteria > Bacilli > Listeria)
Derived from the reference map by orthology, which does not show that the pathway is active here.
Class: Human Diseases > Drug resistance: antimicrobial

The beta-lactam antibiotics are the most widely used group of antibiotics, which exert their effect by interfering with the structural crosslinking of peptidoglycans in bacterial cell walls. Over the past decades, a rapid increase in the number of beta-lactam-resistant clinical isolates is observed. Bacterial resistance to beta-lactam antibiotics can be achieved by any of the following strategies: producing inactivating enzymes called beta-lactamases, altering the beta-lactam targets of penicillin-binding proteins (PBPs), reducing transport of beta-lactams into the periplasmic space via changes in porins, and using the mechanisms for exclusion of beta-lactams by way of efflux pumps. Resistance may result from intrinsic properties of organisms, through gene mutations, and through plasmid- and transposon-specified genes.

## Interactions and regulation (reference wiring, genes placed by orthology)
- beta-Lactam antibiotics inhibits pbpA-2, LMOSLCC2755_2297 [pbp2A] and LMOSLCC2755_2768 [abcA].
- beta-Lactam antibiotics indirectly activates oppA group (oppA, oppB, oppC, oppD, oppF).

## Genes
- oppA (LMOSLCC2755_2264): oligopeptide ABC transporter, oligopeptide-binding protein [K15580]
- oppB (LMOSLCC2755_2263): oligopeptide ABC transporter, permease protein [K15581]
- oppC (LMOSLCC2755_2262): oligopeptide ABC transporter, permease protein [K15582]
- oppD (LMOSLCC2755_2261): oligopeptide ABC transporter, ATP-binding protein [K15583]
- oppF (LMOSLCC2755_2260): oligopeptide ABC transporter, ATP-binding protein [K10823]
- LMOSLCC2755_2768: ABC transporter, ATP-binding/permease protein [K18104; EC 7.6.2.2]
- pbpA-2 (LMOSLCC2755_1952): penicillin-binding protein [K05366; EC 2.4.99.28, 3.4.16.4]
- LMOSLCC2755_2297: penicillin-binding protein [K12555; EC 2.4.99.28, 3.4.16.4]
